Inositol phosphate metabolism in an organism or community that the file does not name
Subsystem of iAalg (maureencarey/paradigm), a genome-scale metabolic model of an organism or community that the file does not name. It holds 3 reactions and 5 genes.
The model file names no subsystems; reactions are grouped by the subsystem or pathway that their identifiers have in BiGG, VMH, KEGG or MetaCyc, so a group may be only a fragment of its pathway.

1. Phosphatidylinositol 3-phosphate 5-kinase (PI3P5K_cho), EC 2.7.1.150
   ATP + 1-phosphatidyl-1D-myo-inositol 3-phosphate(3-) → ADP + H+ + 1-phosphatidyl-1D-myo-inositol 3,5-bisphosphate(5-)  (cytoplasm)
   Genes: H312_00312 or H312_01014 or H312_01045 or H312_01497
   Rhea 13612, 13609; KEGG R05802; MetaNetX MNXR102711

2. Phosphatidylinositol-3,4,5-trisphosphate 3-phosphatase (PI345P3P_cho), EC 3.1.3.67
   H2O + 1-phosphatidyl-1D-myo-inositol 3,4,5-trisphosphate(7-) → Phosphatidylinositol 4,5-bisphosphate + Phosphate  (cytoplasm)
   Genes: H312_03295
   Rhea 25018, 25019; KEGG R04513; MetaNetX MNXR102677

3. phospholipase C (PIPLC)
   H2O + phosphatidylinositol → diacylglycerols (total) + H+ + 1D-myo-Inositol 1-phosphate  (cytoplasm)
   MetaNetX MNXR102851